KBase model GCF_000299455.1: Ascorbate and aldarate metabolism
Organism: Escherichia coli O104:H4 str. 2011C-3493
6 reactions and 4 genes.
The model file names no subsystems; reactions are grouped by the subsystem or pathway that their identifiers have in BiGG, VMH, KEGG or MetaCyc, so a group may be only a fragment of its pathway.

reaction | equation | compartment | EC | gene rule | PMID
rxn03887_c0: galactarate hydro-lyase (5-dehydro-4-deoxy-D-glucarate-forming) | D-Mucic acid => H2O + 5-Dehydro-4-deoxy-D-glucarate | cytosol | 4.2.1.42 | O3K_03305 | -
rxn01990_c0: 5-Dehydro-4-deoxy-D-glucarate tartronate-semialdehyde-lyase | 5-Dehydro-4-deoxy-D-glucarate <=> Pyruvate + Tartronate semialdehyde | cytosol | 4.1.2.20 | O3K_03315 | -
rxn02346_c0: rxn02346 | Pyruvate + Tartronate semialdehyde <=> 2-Dehydro-3-deoxy-D-glucarate | cytosol | 4.1.2.20 | O3K_03315 | -
rxn07845_c0: D-glucarate hydro-lyase | D-Glucarate => H2O + 2-Dehydro-3-deoxy-D-glucarate | cytosol | 4.2.1.40 | O3K_05575 | -
rxn07492_c0: L-ascorbate 6-phosphate lactonase | H2O + L-Ascorbate 6-phosphate => 3-keto-L-gulonate-6-phosphate | cytosol | 3.1.1.- | O3K_22680 | -
rxn01989_c0: D-Glucarate hydro-lyase | D-Glucarate => H2O + 5-Dehydro-4-deoxy-D-glucarate | cytosol | 4.2.1.40 | O3K_05575 | -